A KEGG organism pathway
Organism: Melioribacter roseus (Prokaryotes > Bacteria > Ignavibacteriota > Melioribacter) (part 3 of 6)
Derived from the reference map by orthology, which does not show that the pathway is active here.

[Reaction sequence 40 (genes listed for only part of it)]
9. From the product of step 7: 6-(Hydroxymethyl)-7,8-dihydropterin <=> Dihydropteroate. 6-(Hydroxymethyl)-7,8-dihydropterin + 4-Aminobenzoate <=> Dihydropteroate + H2O (R03066, EC 2.5.1.15). Catalysed by dihydropteroate synthase: MROS_2502.
10. From the product of step 8: 6-Hydroxymethyl-7,8-dihydropterin diphosphate <=> Dihydropteroate. 6-Hydroxymethyl-7,8-dihydropterin diphosphate + 4-Aminobenzoate <=> Diphosphate + Dihydropteroate (R03067, EC 2.5.1.15). Catalysed by dihydropteroate synthase: MROS_2502.
11. Dihydropteroate <=> Dihydrofolate. ATP + Dihydropteroate + L-Glutamate <=> ADP + Orthophosphate + Dihydrofolate (R02237, EC 6.3.2.12, 6.3.2.17). Catalysed by dihydrofolate synthase / folylpolyglutamate synthase: MROS_0013.
12. Dihydrofolate <=> Tetrahydrofolate. Reaction R00936 or R00939. No gene is listed for this step.

[Reaction sequence 41 (genes listed for only part of it)]
1. UDP-N-acetyl-alpha-D-glucosamine <=> UDP-3-O-(3-hydroxytetradecanoyl)-N-acetylglucosamine. (3R)-3-Hydroxytetradecanoyl-[acyl-carrier protein] + UDP-N-acetyl-alpha-D-glucosamine <=> Acyl-carrier protein + UDP-3-O-(3-hydroxytetradecanoyl)-N-acetylglucosamine (R04567, EC 2.3.1.129). Catalysed by UDP-N-acetylglucosamine acyltransferase: MROS_1879.
2. UDP-3-O-(3-hydroxytetradecanoyl)-N-acetylglucosamine <=> UDP-3-O-(3-hydroxytetradecanoyl)-D-glucosamine. UDP-3-O-(3-hydroxytetradecanoyl)-N-acetylglucosamine + H2O <=> UDP-3-O-(3-hydroxytetradecanoyl)-D-glucosamine + Acetate (R04587, EC 3.5.1.108). Catalysed by UDP-3-O-[3-hydroxymyristoyl] N-acetylglucosamine deacetylase / 3-hydroxyacyl-[acyl-carrier-protein] dehydratase: MROS_1880.
3. UDP-3-O-(3-hydroxytetradecanoyl)-D-glucosamine <=> UDP-2,3-bis(3-hydroxytetradecanoyl)glucosamine. UDP-3-O-(3-hydroxytetradecanoyl)-D-glucosamine + (3R)-3-Hydroxytetradecanoyl-[acyl-carrier protein] <=> UDP-2,3-bis(3-hydroxytetradecanoyl)glucosamine + Acyl-carrier protein (R04550, EC 2.3.1.191). Catalysed by UDP-3-O-[3-hydroxymyristoyl] glucosamine N-acyltransferase: MROS_1881.
4. UDP-2,3-bis(3-hydroxytetradecanoyl)glucosamine <=> Lipid X. UDP-2,3-bis(3-hydroxytetradecanoyl)glucosamine + H2O <=> UMP + Lipid X (R04549, EC 3.6.1.54). Catalysed by UDP-2,3-diacylglucosamine hydrolase: MROS_2831.
5. UDP-2,3-bis(3-hydroxytetradecanoyl)glucosamine + Lipid X <=> Lipid A disaccharide. UDP-2,3-bis(3-hydroxytetradecanoyl)glucosamine + Lipid X <=> UDP + Lipid A disaccharide (R04606, EC 2.4.1.182). Catalysed by lipid-A-disaccharide synthase: MROS_1838.
6. Lipid A disaccharide <=> 2,3,2'3'-Tetrakis(3-hydroxytetradecanoyl)-D-glucosaminyl-1,6-beta-D-glucosamine 1,4'-bisphosphate. ATP + Lipid A disaccharide <=> ADP + 2,3,2'3'-Tetrakis(3-hydroxytetradecanoyl)-D-glucosaminyl-1,6-beta-D-glucosamine 1,4'-bisphosphate (R04657, EC 2.7.1.130). Catalysed by tetraacyldisaccharide 4'-kinase: MROS_1836.
7. 2,3,2'3'-Tetrakis(3-hydroxytetradecanoyl)-D-glucosaminyl-1,6-beta-D-glucosamine 1,4'-bisphosphate <=> 3-Deoxy-D-manno-octulosonyl-lipid IV(A). 2,3,2'3'-Tetrakis(3-hydroxytetradecanoyl)-D-glucosaminyl-1,6-beta-D-glucosamine 1,4'-bisphosphate + CMP-3-deoxy-D-manno-octulosonate <=> 3-Deoxy-D-manno-octulosonyl-lipid IV(A) + CMP (R04658, EC 2.4.99.12). Catalysed by 3-deoxy-D-manno-octulosonic-acid transferase: MROS_1559.
8. 3-Deoxy-D-manno-octulosonyl-lipid IV(A) <=> KDO2-lipid IVA. 3-Deoxy-D-manno-octulosonyl-lipid IV(A) + CMP-3-deoxy-D-manno-octulosonate <=> KDO2-lipid IVA + CMP (R05074, EC 2.4.99.13). Catalysed by 3-deoxy-D-manno-octulosonic-acid transferase: MROS_1559.
9. KDO2-lipid IVA <=> Lauroyl-KDO2-lipid IV(A). Dodecanoyl-[acyl-carrier protein] + KDO2-lipid IVA <=> Lauroyl-KDO2-lipid IV(A) + Acyl-carrier protein (R05146, EC 2.3.1.241). Catalysed by Kdo2-lipid IVA lauroyltransferase/acyltransferase: MROS_0282.
10. Lauroyl-KDO2-lipid IV(A) <=> KDO2-lipid A. Reaction R05075. No gene is listed for this step.

[Reaction sequence 42 (genes listed for only part of it)]
1. GTP <=> 2,5-Diamino-6-(5-phospho-D-ribosylamino)pyrimidin-4(3H)-one. GTP + 4 H2O <=> Formate + 2,5-Diamino-6-(5-phospho-D-ribosylamino)pyrimidin-4(3H)-one + 2 Orthophosphate (R00425, EC 3.5.4.25). Catalysed by 3,4-dihydroxy 2-butanone 4-phosphate synthase / GTP cyclohydrolase II: MROS_1963.
2. 2,5-Diamino-6-(5-phospho-D-ribosylamino)pyrimidin-4(3H)-one <=> 5-Amino-6-(5'-phosphoribosylamino)uracil. 2,5-Diamino-6-(5-phospho-D-ribosylamino)pyrimidin-4(3H)-one + H2O <=> 5-Amino-6-(5'-phosphoribosylamino)uracil + Ammonia (R03459, EC 3.5.4.26). Catalysed by diaminohydroxyphosphoribosylaminopyrimidine deaminase / 5-amino-6-(5-phosphoribosylamino)uracil reductase: MROS_0439.
3. 5-Amino-6-(5'-phosphoribosylamino)uracil <=> 5-Amino-6-(5'-phospho-D-ribitylamino)uracil. 5-Amino-6-(5'-phospho-D-ribitylamino)uracil + NADP+ <=> 5-Amino-6-(5'-phosphoribosylamino)uracil + NADPH + H+ (R03458, EC 1.1.1.193). Catalysed by diaminohydroxyphosphoribosylaminopyrimidine deaminase / 5-amino-6-(5-phosphoribosylamino)uracil reductase: MROS_0439.
4. 5-Amino-6-(5'-phospho-D-ribitylamino)uracil <=> 5-Amino-6-(1-D-ribitylamino)uracil. Reaction R07280. No gene is listed for this step.
5. New starting compound: D-Ribulose 5-phosphate <=> L-3,4-Dihydroxybutan-2-one 4-phosphate. D-Ribulose 5-phosphate <=> L-3,4-Dihydroxybutan-2-one 4-phosphate + Formate (R07281, EC 4.1.99.12). Catalysed by 3,4-dihydroxy 2-butanone 4-phosphate synthase / GTP cyclohydrolase II: MROS_1963.
6. 5-Amino-6-(1-D-ribitylamino)uracil + L-3,4-Dihydroxybutan-2-one 4-phosphate <=> 6,7-Dimethyl-8-(D-ribityl)lumazine. 5-Amino-6-(1-D-ribitylamino)uracil + L-3,4-Dihydroxybutan-2-one 4-phosphate <=> 6,7-Dimethyl-8-(D-ribityl)lumazine + 2 H2O + Orthophosphate (R04457, EC 2.5.1.78). Catalysed by 6,7-dimethyl-8-ribityllumazine synthase: MROS_1962.
7. 6,7-Dimethyl-8-(D-ribityl)lumazine <=> Riboflavin. 2 6,7-Dimethyl-8-(D-ribityl)lumazine <=> Riboflavin + 5-Amino-6-(1-D-ribitylamino)uracil (R00066, EC 2.5.1.9). Catalysed by riboflavin synthase: MROS_1964.
8. Riboflavin <=> FMN. ATP + Riboflavin <=> ADP + FMN (R00549, EC 2.7.1.26). Catalysed by riboflavin kinase / FMN adenylyltransferase: MROS_1721.
9. FMN <=> FAD. ATP + FMN <=> Diphosphate + FAD (R00161, EC 2.7.7.2). Catalysed by riboflavin kinase / FMN adenylyltransferase: MROS_1721.

[Reaction sequence 43]
1. ADP <=> dADP. dADP + Thioredoxin disulfide + H2O <=> Thioredoxin + ADP (R02017, EC 1.17.4.1). Catalysed by ribonucleoside-diphosphate reductase alpha chain: MROS_2107.
2. dADP <=> dATP. ATP + dADP <=> ADP + dATP (R01137, EC 2.7.4.6). Catalysed by nucleoside-diphosphate kinase: MROS_2714.
3. New starting compound: GDP <=> dGDP. dGDP + Thioredoxin disulfide + H2O <=> GDP + Thioredoxin (R02019, EC 1.17.4.1). Catalysed by ribonucleoside-diphosphate reductase alpha chain: MROS_2107.
4. dGDP <=> dGTP. ATP + dGDP <=> ADP + dGTP (R01857, EC 2.7.4.6). Catalysed by nucleoside-diphosphate kinase: MROS_2714.
5. New starting compound: CDP <=> dCDP. dCDP + Thioredoxin disulfide + H2O <=> Thioredoxin + CDP (R02024, EC 1.17.4.1). Catalysed by ribonucleoside-diphosphate reductase alpha chain: MROS_2107.
6. dCDP <=> dCTP. ATP + dCDP <=> ADP + dCTP (R02326, EC 2.7.4.6). Catalysed by nucleoside-diphosphate kinase: MROS_2714.
7. New starting compound: UDP <=> dUDP. dUDP + Thioredoxin disulfide + H2O <=> Thioredoxin + UDP (R02018, EC 1.17.4.1). Catalysed by ribonucleoside-diphosphate reductase alpha chain: MROS_2107.
8. dUDP <=> dUTP. ATP + dUDP <=> ADP + dUTP (R02331, EC 2.7.4.6). Catalysed by nucleoside-diphosphate kinase: MROS_2714.

[Reaction sequence 44 (genes listed for only part of it)]
1. Chorismate <=> Isochorismate (R01717, EC 5.4.4.2). Catalysed by menaquinone-specific isochorismate synthase: MROS_1451.
2. Isochorismate <=> 2-Succinyl-5-enolpyruvyl-6-hydroxy-3-cyclohexene-1-carboxylate. Isochorismate + 2-Oxoglutarate <=> 2-Succinyl-5-enolpyruvyl-6-hydroxy-3-cyclohexene-1-carboxylate + CO2 (R08165, EC 2.2.1.9). Catalysed by 2-succinyl-5-enolpyruvyl-6-hydroxy-3-cyclohexene-1-carboxylate synthase: MROS_1450.
3. 2-Succinyl-5-enolpyruvyl-6-hydroxy-3-cyclohexene-1-carboxylate <=> (1R,6R)-6-Hydroxy-2-succinylcyclohexa-2,4-diene-1-carboxylate. 2-Succinyl-5-enolpyruvyl-6-hydroxy-3-cyclohexene-1-carboxylate <=> (1R,6R)-6-Hydroxy-2-succinylcyclohexa-2,4-diene-1-carboxylate + Pyruvate (R08166, EC 4.2.99.20). Catalysed by 2-succinyl-6-hydroxy-2,4-cyclohexadiene-1-carboxylate synthase: MROS_1449.
4. (1R,6R)-6-Hydroxy-2-succinylcyclohexa-2,4-diene-1-carboxylate <=> 2-Succinylbenzoate. Reaction R04031. No gene is listed for this step.
5. 2-Succinylbenzoate <=> 2-Succinylbenzoyl-CoA. ATP + 2-Succinylbenzoate + CoA <=> AMP + Diphosphate + 2-Succinylbenzoyl-CoA (R04030, EC 6.2.1.26). Catalysed by o-succinylbenzoate---CoA ligase: MROS_1445.
6. 2-Succinylbenzoyl-CoA <=> 1,4-Dihydroxy-2-naphthoyl-CoA. 2-Succinylbenzoyl-CoA <=> 1,4-Dihydroxy-2-naphthoyl-CoA + H2O (R07263, EC 4.1.3.36). Catalysed by naphthoate synthase: MROS_1448.
7. 1,4-Dihydroxy-2-naphthoyl-CoA <=> 1,4-Dihydroxy-2-naphthoate. 1,4-Dihydroxy-2-naphthoyl-CoA + H2O <=> 1,4-Dihydroxy-2-naphthoate + CoA (R07262, EC 3.1.2.28). Catalysed by 1,4-dihydroxy-2-naphthoyl-CoA hydrolase: MROS_1444.
8. 1,4-Dihydroxy-2-naphthoate + all-trans-Polyprenyl diphosphate <=> Demethylmenaquinol. all-trans-Polyprenyl diphosphate + 1,4-Dihydroxy-2-naphthoate <=> Demethylmenaquinol + Diphosphate + CO2 (R10757, EC 2.5.1.74). Catalysed by 1,4-dihydroxy-2-naphthoate polyprenyltransferase: MROS_1447.
9. Demethylmenaquinol <=> Menaquinol. Demethylmenaquinol + S-Adenosyl-L-methionine <=> Menaquinol + S-Adenosyl-L-homocysteine (R09736, EC 2.1.1.163). Catalysed by demethylmenaquinone methyltransferase / 2-methoxy-6-polyprenyl-1,4-benzoquinol methylase: MROS_2064.

[Reaction sequence 45 (genes listed for only part of it)]
1. D-Glyceraldehyde 3-phosphate + Pyruvate <=> 1-Deoxy-D-xylulose 5-phosphate. Pyruvate + D-Glyceraldehyde 3-phosphate <=> 1-Deoxy-D-xylulose 5-phosphate + CO2 (R05636, EC 2.2.1.7). Catalysed by 1-deoxy-D-xylulose-5-phosphate synthase: MROS_2311.
2. 1-Deoxy-D-xylulose 5-phosphate <=> 2-C-Methyl-D-erythritol 4-phosphate. 2-C-Methyl-D-erythritol 4-phosphate + NADP+ <=> 1-Deoxy-D-xylulose 5-phosphate + NADPH + H+ (R05688, EC 1.1.1.267). Catalysed by 1-deoxy-D-xylulose-5-phosphate reductoisomerase: MROS_0659.
3. 2-C-Methyl-D-erythritol 4-phosphate <=> 4-(Cytidine 5'-diphospho)-2-C-methyl-D-erythritol. 2-C-Methyl-D-erythritol 4-phosphate + CTP <=> 4-(Cytidine 5'-diphospho)-2-C-methyl-D-erythritol + Diphosphate (R05633, EC 2.7.7.60). Catalysed by 2-C-methyl-D-erythritol 4-phosphate cytidylyltransferase: MROS_1833.
4. 4-(Cytidine 5'-diphospho)-2-C-methyl-D-erythritol <=> 2-Phospho-4-(cytidine 5'-diphospho)-2-C-methyl-D-erythritol. Reaction R05634. No gene is listed for this step.
5. 2-Phospho-4-(cytidine 5'-diphospho)-2-C-methyl-D-erythritol <=> 2-C-Methyl-D-erythritol 2,4-cyclodiphosphate. 2-Phospho-4-(cytidine 5'-diphospho)-2-C-methyl-D-erythritol <=> 2-C-Methyl-D-erythritol 2,4-cyclodiphosphate + CMP (R05637, EC 4.6.1.12). Catalysed by 2-C-methyl-D-erythritol 2,4-cyclodiphosphate synthase: MROS_1763.
6. 2-C-Methyl-D-erythritol 2,4-cyclodiphosphate <=> 1-Hydroxy-2-methyl-2-butenyl 4-diphosphate. 2-C-Methyl-D-erythritol 2,4-cyclodiphosphate + 2 Reduced ferredoxin <=> 1-Hydroxy-2-methyl-2-butenyl 4-diphosphate + H2O + 2 Oxidized ferredoxin (R08689, EC 1.17.7.1). Catalysed by (E)-4-hydroxy-3-methylbut-2-enyl-diphosphate synthase: MROS_1327. Alternatively: 1-Hydroxy-2-methyl-2-butenyl 4-diphosphate + H2O + Oxidized flavodoxin <=> 2-C-Methyl-D-erythritol 2,4-cyclodiphosphate + Reduced flavodoxin (R10859, EC 1.17.7.3). Catalysed by (E)-4-hydroxy-3-methylbut-2-enyl-diphosphate synthase: MROS_1327.
7. 1-Hydroxy-2-methyl-2-butenyl 4-diphosphate <=> Isopentenyl diphosphate. 1-Hydroxy-2-methyl-2-butenyl 4-diphosphate + 2 Reduced ferredoxin + 2 H+ <=> Isopentenyl diphosphate + 2 Oxidized ferredoxin + H2O (R05884, EC 1.17.7.4). Catalysed by 4-hydroxy-3-methylbut-2-en-1-yl diphosphate reductase: MROS_1204.
8. Isopentenyl diphosphate <=> Dimethylallyl diphosphate (R01123, EC 5.3.3.2). Catalysed by isopentenyl-diphosphate Delta-isomerase: MROS_2582.

[Reaction sequence 46 (genes listed for only part of it)]
1. L-Glutamyl-tRNA(Glu) <=> (S)-4-Amino-5-oxopentanoate. Reaction R04109 (MROS_0612), as in step 2 of reaction sequence 6.
2. (S)-4-Amino-5-oxopentanoate <=> 5-Aminolevulinate. Reaction R02272 (MROS_0615, MROS_1486), as in step 3 of reaction sequence 6.
3. 5-Aminolevulinate <=> Porphobilinogen. Reaction R00036 (MROS_0604), as in step 4 of reaction sequence 6.
4. Porphobilinogen <=> Hydroxymethylbilane. Reaction R00084 (MROS_0611), as in step 5 of reaction sequence 6.
5. Hydroxymethylbilane <=> Uroporphyrinogen III. Reaction R03165 (MROS_0610), as in step 6 of reaction sequence 6.
6. Uroporphyrinogen III <=> Coproporphyrinogen III. Reaction R03197 (MROS_0609, MROS_2099), as in step 7 of reaction sequence 6.
7. Coproporphyrinogen III <=> Coproporphyrin III. Coproporphyrinogen III + 3 Oxygen <=> Coproporphyrin III + 3 Hydrogen peroxide (R04178, EC 1.3.3.15). Catalysed by protoporphyrinogen/coproporphyrinogen III oxidase: MROS_0605.
8. Coproporphyrin III <=> Fe-coproporphyrin III. Fe-coproporphyrin III + 2 H+ <=> Coproporphyrin III + Fe2+ (R11329, EC 4.99.1.9). Catalysed by protoporphyrin/coproporphyrin ferrochelatase: MROS_0607.
9. Fe-coproporphyrin III <=> Heme. Reaction R11522. No gene is listed for this step.

[Reaction sequence 47]
1. L-Glutamine <=> Carbamoyl phosphate. 2 ATP + L-Glutamine + HCO3- + H2O <=> 2 ADP + Orthophosphate + L-Glutamate + Carbamoyl phosphate (R00575, EC 6.3.5.5). Catalysed by carbamoyl-phosphate synthase large subunit: MROS_1336; carbamoyl-phosphate synthase small subunit: MROS_1337.
2. Carbamoyl phosphate <=> N-Carbamoyl-L-aspartate. Carbamoyl phosphate + L-Aspartate <=> Orthophosphate + N-Carbamoyl-L-aspartate (R01397, EC 2.1.3.2). Catalysed by aspartate carbamoyltransferase catalytic subunit: MROS_0336.
3. N-Carbamoyl-L-aspartate <=> (S)-Dihydroorotate. (S)-Dihydroorotate + H2O <=> N-Carbamoyl-L-aspartate (R01993, EC 3.5.2.3). Catalysed by dihydroorotase: MROS_0335.
4. (S)-Dihydroorotate <=> Orotate. (S)-Dihydroorotate + Fumarate <=> Orotate + Succinate (R01867, EC 1.3.98.1). Catalysed by dihydroorotate dehydrogenase (fumarate): MROS_2662. Alternatively: (S)-Dihydroorotate + NAD+ <=> Orotate + H+ + NADH (R01869, EC 1.3.1.14). Catalysed by dihydroorotate dehydrogenase electron transfer subunit: MROS_0015; dihydroorotate dehydrogenase (NAD+) catalytic subunit: MROS_0014.
5. Orotate + 5-Phospho-alpha-D-ribose 1-diphosphate <=> Orotidine 5'-phosphate. Orotidine 5'-phosphate + Diphosphate <=> Orotate + 5-Phospho-alpha-D-ribose 1-diphosphate (R01870, EC 2.4.2.10). Catalysed by orotate phosphoribosyltransferase: MROS_2470.
6. Orotidine 5'-phosphate <=> UMP. Orotidine 5'-phosphate <=> UMP + CO2 (R00965, EC 4.1.1.23). Catalysed by orotidine-5'-phosphate decarboxylase: MROS_2814.

[Reaction sequence 48 (genes listed for only part of it)]
1. L-Aspartate <=> 4-Phospho-L-aspartate. Reaction R00480 (MROS_1132, MROS_1524), as in step 1 of reaction sequence 13.
2. 4-Phospho-L-aspartate <=> L-Aspartate 4-semialdehyde. Reaction R02291 (MROS_1133), as in step 2 of reaction sequence 13.
3. L-Aspartate 4-semialdehyde <=> L-Homoserine. Reaction R01773 (MROS_0241, MROS_1524), as in step 3 of reaction sequence 13. Alternatively: Reaction R01775 (MROS_0241, MROS_1524), as in step 3 of reaction sequence 13.
4. L-Homoserine <=> O-Succinyl-L-homoserine. Succinyl-CoA + L-Homoserine <=> CoA + O-Succinyl-L-homoserine (R01777, EC 2.3.1.46). Catalysed by homoserine O-acetyltransferase/O-succinyltransferase: MROS_1526.
5. O-Succinyl-L-homoserine <=> L-Cystathionine. Reaction R03260. No gene is listed for this step.
6. From the product of step 3: L-Homoserine <=> O-Phospho-L-homoserine. Reaction R01771 (MROS_1134), as in step 4 of reaction sequence 13.
7. O-Phospho-L-homoserine <=> L-Cystathionine. Reaction R13363. No gene is listed for this step.
8. L-Cystathionine <=> L-Homocysteine. Reaction R01286. No gene is listed for this step.
9. L-Homocysteine <=> L-Methionine. 5-Methyltetrahydrofolate + L-Homocysteine <=> Tetrahydrofolate + L-Methionine (R00946, EC 2.1.1.13). Catalysed by 5-methyltetrahydrofolate--homocysteine methyltransferase: MROS_1677, MROS_2095.

[Reaction sequence 49 (genes listed for only part of it)]
1. Phosphoenolpyruvate + D-Erythrose 4-phosphate <=> 2-Dehydro-3-deoxy-D-arabino-heptonate 7-phosphate. Phosphoenolpyruvate + D-Erythrose 4-phosphate + H2O <=> 2-Dehydro-3-deoxy-D-arabino-heptonate 7-phosphate + Orthophosphate (R01826, EC 2.5.1.54). Catalysed by 3-deoxy-7-phosphoheptulonate synthase: MROS_1934.
2. 2-Dehydro-3-deoxy-D-arabino-heptonate 7-phosphate <=> 3-Dehydroquinate. 2-Dehydro-3-deoxy-D-arabino-heptonate 7-phosphate <=> 3-Dehydroquinate + Orthophosphate (R03083, EC 4.2.3.4). Catalysed by 3-dehydroquinate synthase: MROS_1470.
3. 3-Dehydroquinate <=> 3-Dehydroshikimate. 3-Dehydroquinate <=> 3-Dehydroshikimate + H2O (R03084, EC 4.2.1.10). Catalysed by 3-dehydroquinate dehydratase II: MROS_2511.
4. 3-Dehydroshikimate <=> Shikimate. Shikimate + NADP+ <=> 3-Dehydroshikimate + NADPH + H+ (R02413, EC 1.1.1.25). Catalysed by shikimate dehydrogenase: MROS_1324.
5. Shikimate <=> Shikimate 3-phosphate. ATP + Shikimate <=> ADP + Shikimate 3-phosphate (R02412, EC 2.7.1.71). Catalysed by shikimate kinase: MROS_1469.
6. Shikimate 3-phosphate <=> 5-O-(1-Carboxyvinyl)-3-phosphoshikimate. Reaction R03460. No gene is listed for this step.
7. 5-O-(1-Carboxyvinyl)-3-phosphoshikimate <=> Chorismate. 5-O-(1-Carboxyvinyl)-3-phosphoshikimate <=> Chorismate + Orthophosphate (R01714, EC 4.2.3.5). Catalysed by chorismate synthase: MROS_2598.

[Reaction sequence 50]
1. UDP <=> dUDP. Reaction R02018 (MROS_2107), as in step 7 of reaction sequence 43.
2. dUDP <=> dUTP. Reaction R02331 (MROS_2714), as in step 8 of reaction sequence 43.
3. dUTP <=> dUMP. dUTP + H2O <=> dUMP + Diphosphate (R02100, EC 3.6.1.23). Catalysed by dUTP diphosphatase: MROS_0291.
4. dUMP <=> dTMP. 5,10-Methylenetetrahydrofolate + dUMP + NADPH + H+ <=> Tetrahydrofolate + dTMP + NADP+ (R06613, EC 2.1.1.148). Catalysed by thymidylate synthase (FAD): MROS_2726.
5. dTMP <=> dTDP. ATP + dTMP <=> ADP + dTDP (R02094, EC 2.7.4.9). Catalysed by dTMP kinase: MROS_1901.
6. dTDP <=> dTTP. ATP + dTDP <=> ADP + dTTP (R02093, EC 2.7.4.6). Catalysed by nucleoside-diphosphate kinase: MROS_2714.

[Reaction sequence 51 (genes listed for only part of it)]
1. D-Fructose 6-phosphate <=> D-Glucosamine 6-phosphate. L-Glutamine + D-Fructose 6-phosphate <=> L-Glutamate + D-Glucosamine 6-phosphate (R00768, EC 2.6.1.16). Catalysed by glutamine---fructose-6-phosphate transaminase (isomerizing): MROS_0153.
2. D-Glucosamine 6-phosphate <=> alpha-D-Glucosamine 1-phosphate. Reaction R02060. No gene is listed for this step.
3. alpha-D-Glucosamine 1-phosphate <=> N-Acetyl-alpha-D-glucosamine 1-phosphate. Acetyl-CoA + alpha-D-Glucosamine 1-phosphate <=> CoA + N-Acetyl-alpha-D-glucosamine 1-phosphate (R05332, EC 2.3.1.157). Catalysed by bifunctional UDP-N-acetylglucosamine pyrophosphorylase / glucosamine-1-phosphate N-acetyltransferase: MROS_0550.
4. N-Acetyl-alpha-D-glucosamine 1-phosphate <=> UDP-N-acetyl-alpha-D-glucosamine. UTP + N-Acetyl-alpha-D-glucosamine 1-phosphate <=> Diphosphate + UDP-N-acetyl-alpha-D-glucosamine (R00416, EC 2.7.7.23). Catalysed by bifunctional UDP-N-acetylglucosamine pyrophosphorylase / glucosamine-1-phosphate N-acetyltransferase: MROS_0550.
5. UDP-N-acetyl-alpha-D-glucosamine <=> UDP-N-acetyl-3-(1-carboxyvinyl)-D-glucosamine. Phosphoenolpyruvate + UDP-N-acetyl-alpha-D-glucosamine <=> UDP-N-acetyl-3-(1-carboxyvinyl)-D-glucosamine + Orthophosphate (R00660, EC 2.5.1.7). Catalysed by UDP-N-acetylglucosamine 1-carboxyvinyltransferase: MROS_2277.
6. UDP-N-acetyl-3-(1-carboxyvinyl)-D-glucosamine <=> UDP-N-acetylmuramate. UDP-N-acetylmuramate + NAD+ <=> UDP-N-acetyl-3-(1-carboxyvinyl)-D-glucosamine + NADH + H+ (R03191, EC 1.3.1.98). Catalysed by UDP-N-acetylmuramate dehydrogenase: MROS_0022. Alternatively: UDP-N-acetylmuramate + NADP+ <=> UDP-N-acetyl-3-(1-carboxyvinyl)-D-glucosamine + NADPH + H+ (R03192, EC 1.3.1.98). Catalysed by UDP-N-acetylmuramate dehydrogenase: MROS_0022.

[Reaction sequence 52 (genes listed for only part of it)]
1. Oxaloacetate + Propanoyl-CoA <=> 2-Methylcitrate. Reaction R00931. No gene is listed for this step.
2. 2-Methylcitrate <=> 2-Methyl-trans-aconitate. Reaction R11263. No gene is listed for this step.
3. 2-Methyl-trans-aconitate <=> (Z)-But-2-ene-1,2,3-tricarboxylate. Reaction R11264. No gene is listed for this step.
- Alternative to steps 2-3: 2-Methylcitrate <=> (Z)-But-2-ene-1,2,3-tricarboxylate. 2-Methylcitrate <=> (Z)-But-2-ene-1,2,3-tricarboxylate + H2O (R04424, EC 4.2.1.79). Catalysed by 2-methylcitrate dehydratase: MROS_2219.
4. (Z)-But-2-ene-1,2,3-tricarboxylate <=> (2S,3R)-3-Hydroxybutane-1,2,3-tricarboxylate. (2S,3R)-3-Hydroxybutane-1,2,3-tricarboxylate <=> (Z)-But-2-ene-1,2,3-tricarboxylate + H2O (R04425, EC 4.2.1.99). Catalysed by aconitate hydratase A / 2-methylisocitrate dehydratase: MROS_1507.
5. (2S,3R)-3-Hydroxybutane-1,2,3-tricarboxylate <=> Succinate. Reaction R00409. No gene is listed for this step.
6. Succinate <=> Fumarate. Reaction R02164 (MROS_0458, MROS_0457, MROS_0459), as in step 8 of reaction sequence 2.
7. Fumarate <=> (S)-Malate. Reaction R01082 (MROS_0178), as in step 9 of reaction sequence 2.
8. (S)-Malate <=> Oxaloacetate. Reaction R00342 (MROS_2852), as in step 10 of reaction sequence 2.

[Reaction sequence 53 (genes listed for only part of it)]
1. L-Glutamate <=> N-Acetyl-L-glutamate. Acetyl-CoA + L-Glutamate <=> CoA + N-Acetyl-L-glutamate (R00259, EC 2.3.1.1). Catalysed by glutamate N-acetyltransferase / amino-acid N-acetyltransferase: MROS_0920.
2. N-Acetyl-L-glutamate <=> N-Acetyl-L-glutamate 5-phosphate. ATP + N-Acetyl-L-glutamate <=> ADP + N-Acetyl-L-glutamate 5-phosphate (R02649, EC 2.7.2.8). Catalysed by acetylglutamate kinase: MROS_0919.
3. N-Acetyl-L-glutamate 5-phosphate <=> N-Acetyl-L-glutamate 5-semialdehyde. N-Acetyl-L-glutamate 5-semialdehyde + Orthophosphate + NADP+ <=> N-Acetyl-L-glutamate 5-phosphate + NADPH + H+ (R03443, EC 1.2.1.38). Catalysed by N-acetyl-gamma-glutamyl-phosphate reductase: MROS_0921.
4. N-Acetyl-L-glutamate 5-semialdehyde <=> N-Acetylornithine. Reaction R02283. No gene is listed for this step.
5. N-Acetylornithine <=> L-Ornithine. N-Acetylornithine + L-Glutamate <=> L-Ornithine + N-Acetyl-L-glutamate (R02282, EC 2.3.1.35). Catalysed by glutamate N-acetyltransferase / amino-acid N-acetyltransferase: MROS_0920.

[Reaction sequence 54 (genes listed for only part of it)]
1. L-2-Aminoadipate <=> LysW-gamma-L-alpha-aminoadipate. L-2-Aminoadipate + alpha-Aminoadipate carrier protein LysW + ATP <=> LysW-gamma-L-alpha-aminoadipate + ADP + Orthophosphate (R09775, EC 6.3.2.43). Catalysed by [lysine-biosynthesis-protein LysW]---L-2-aminoadipate ligase: MROS_0165.
2. LysW-gamma-L-alpha-aminoadipate <=> LysW-gamma-L-alpha-aminoadipyl 6-phosphate. LysW-gamma-L-alpha-aminoadipate + ATP <=> LysW-gamma-L-alpha-aminoadipyl 6-phosphate + ADP (R09776, EC 2.7.2.17). Catalysed by [amino group carrier protein]-L-2-aminoadipate/L-glutamate 6-kinase: MROS_0162.
3. LysW-gamma-L-alpha-aminoadipyl 6-phosphate <=> LysW-gamma-L-alpha-aminoadipate 6-semialdehyde. LysW-gamma-L-alpha-aminoadipyl 6-phosphate + NADPH + H+ <=> LysW-gamma-L-alpha-aminoadipate 6-semialdehyde + NADP+ + Orthophosphate (R09777, EC 1.2.1.103). Catalysed by [amino group carrier protein]-6-phospho-L-2-aminoadipate/5-phospho-L-glutamate reductase: MROS_0164.
4. LysW-gamma-L-alpha-aminoadipate 6-semialdehyde <=> LysW-gamma-L-lysine. LysW-gamma-L-alpha-aminoadipate 6-semialdehyde + L-Glutamate <=> LysW-gamma-L-lysine + 2-Oxoglutarate (R09778, EC 2.6.1.118). Catalysed by [amino-group carrier protein]-gamma-(L-lysyl/L-ornithyl)-L-glutamate aminotransferase: MROS_0161.
5. LysW-gamma-L-lysine <=> L-Lysine. Reaction R09779. No gene is listed for this step.

[Reaction sequence 55 (genes listed for only part of it)]
1. D-Glucuronate <=> D-Fructuronate (R01482, EC 5.3.1.12). Catalysed by glucuronate isomerase: MROS_2327.
2. D-Fructuronate <=> D-Mannonate. Reaction R02454. No gene is listed for this step.
3. D-Mannonate <=> 2-Dehydro-3-deoxy-D-gluconate. D-Mannonate <=> 2-Dehydro-3-deoxy-D-gluconate + H2O (R05606, EC 4.2.1.8). Catalysed by mannonate dehydratase: MROS_2845.
4. 2-Dehydro-3-deoxy-D-gluconate <=> 2-Dehydro-3-deoxy-6-phospho-D-gluconate. ATP + 2-Dehydro-3-deoxy-D-gluconate <=> ADP + 2-Dehydro-3-deoxy-6-phospho-D-gluconate (R01541, EC 2.7.1.45). Catalysed by 2-dehydro-3-deoxygluconokinase: MROS_1084, MROS_1370, MROS_2331.
5. 2-Dehydro-3-deoxy-6-phospho-D-gluconate <=> Pyruvate + D-Glyceraldehyde 3-phosphate. 2-Dehydro-3-deoxy-6-phospho-D-gluconate <=> D-Glyceraldehyde 3-phosphate + Pyruvate (R05605, EC 4.1.2.14). Catalysed by 2-dehydro-3-deoxyphosphogluconate aldolase / (4S)-4-hydroxy-2-oxoglutarate aldolase: MROS_1364, MROS_2329.

[Reaction sequence 56 (genes listed for only part of it)]
1. L-Valine <=> 3-Methyl-2-oxobutanoic acid. Reaction R01214 (MROS_2020), as in step 5 of reaction sequence 4.
2. 3-Methyl-2-oxobutanoic acid <=> 2-Dehydropantoate. 5,10-Methylenetetrahydrofolate + 3-Methyl-2-oxobutanoic acid + H2O <=> Tetrahydrofolate + 2-Dehydropantoate (R01226, EC 2.1.2.11). Catalysed by 3-methyl-2-oxobutanoate hydroxymethyltransferase: MROS_1794.
3. 2-Dehydropantoate <=> (R)-Pantoate. Reaction R02472. No gene is listed for this step.
4. New starting compound: L-Aspartate <=> beta-Alanine. L-Aspartate <=> beta-Alanine + CO2 (R00489, EC 4.1.1.11). Catalysed by aspartate 1-decarboxylase: MROS_1798.
5. (R)-Pantoate + beta-Alanine <=> Pantothenate. ATP + (R)-Pantoate + beta-Alanine <=> AMP + Diphosphate + Pantothenate (R02473, EC 6.3.2.1). Catalysed by pantoate--beta-alanine ligase: MROS_1795.

[Reaction sequence 57 (genes listed for only part of it)]
1. AMP <=> IMP. Reaction R00181. No gene is listed for this step.
2. IMP <=> Inosine. IMP + H2O <=> Inosine + Orthophosphate (R01126, EC 3.1.3.5). Catalysed by 5'/3'-nucleotidase: MROS_2307.
3. From the substrate of step 1: AMP <=> Adenosine. AMP + H2O <=> Adenosine + Orthophosphate (R00183, EC 3.1.3.5). Catalysed by 5'/3'-nucleotidase: MROS_2307.
4. Adenosine <=> Inosine. Adenosine + H2O <=> Inosine + Ammonia (R01560, EC 3.5.4.4). Catalysed by adenosine deaminase: MROS_0260; purine-nucleoside/S-methyl-5'-thioadenosine phosphorylase / adenosine deaminase: MROS_0146.
5. Inosine <=> Hypoxanthine. Inosine + Orthophosphate <=> Hypoxanthine + alpha-D-Ribose 1-phosphate (R01863, EC 2.4.2.1). Catalysed by purine-nucleoside phosphorylase: MROS_2110, MROS_2461; purine-nucleoside/S-methyl-5'-thioadenosine phosphorylase / adenosine deaminase: MROS_0146.
6. Hypoxanthine <=> Xanthine. Reaction R01768 or R01769. No gene is listed for this step.
7. Xanthine <=> Urate. Reaction R02103 or R02107. No gene is listed for this step.

[Reaction sequence 58 (genes listed for only part of it)]
1. UDP-N-acetyl-alpha-D-glucosamine <=> UDP-N-acetyl-2-amino-2-deoxy-D-glucuronate. UDP-N-acetyl-alpha-D-glucosamine + 2 NAD+ + H2O <=> UDP-N-acetyl-2-amino-2-deoxy-D-glucuronate + 2 NADH + 2 H+ (R00421, EC 1.1.1.136). Catalysed by UDP-N-acetyl-D-glucosamine dehydrogenase: MROS_2690.
2. UDP-N-acetyl-2-amino-2-deoxy-D-glucuronate <=> UDP-2-acetamido-2-deoxy-alpha-D-ribo-hex-3-uluronate. UDP-N-acetyl-2-amino-2-deoxy-D-glucuronate + NAD+ <=> UDP-2-acetamido-2-deoxy-alpha-D-ribo-hex-3-uluronate + NADH + H+ (R10140, EC 1.1.1.335). Catalysed by UDP-N-acetyl-2-amino-2-deoxyglucuronate dehydrogenase: MROS_2688.
3. UDP-2-acetamido-2-deoxy-alpha-D-ribo-hex-3-uluronate <=> UDP-2-acetamido-3-amino-2,3-dideoxy-alpha-D-glucuronate. Reaction R10141. No gene is listed for this step.
4. UDP-2-acetamido-3-amino-2,3-dideoxy-alpha-D-glucuronate <=> UDP-2,3-diacetamido-2,3-dideoxy-alpha-D-glucuronate. Acetyl-CoA + UDP-2-acetamido-3-amino-2,3-dideoxy-alpha-D-glucuronate <=> CoA + UDP-2,3-diacetamido-2,3-dideoxy-alpha-D-glucuronate (R10100, EC 2.3.1.201). Catalysed by UDP-2-acetamido-3-amino-2,3-dideoxy-glucuronate N-acetyltransferase: MROS_2686.
5. UDP-2,3-diacetamido-2,3-dideoxy-alpha-D-glucuronate <=> UDP-2,3-diacetamido-2,3-dideoxy-alpha-D-mannuronate (R09600, EC 5.1.3.23). Catalysed by UDP-GlcNAc3NAcA epimerase: MROS_2673.

[Reaction sequence 59]
1. Chorismate <=> Prephenate (R01715, EC 5.4.99.5). Catalysed by chorismate mutase / prephenate dehydratase: MROS_1573.
2. Prephenate <=> 3-(4-Hydroxyphenyl)pyruvate. Prephenate + NAD+ <=> 3-(4-Hydroxyphenyl)pyruvate + CO2 + NADH + H+ (R01728, EC 1.3.1.12). Catalysed by prephenate dehydrogenase: MROS_1935.
3. 3-(4-Hydroxyphenyl)pyruvate <=> L-Tyrosine. L-Tyrosine + 2-Oxoglutarate <=> 3-(4-Hydroxyphenyl)pyruvate + L-Glutamate (R00734, EC 2.6.1.1, 2.6.1.9). Catalysed by aspartate aminotransferase: MROS_1373, MROS_1626; histidinol-phosphate aminotransferase: MROS_2793.

[Reaction sequence 60 (genes listed for only part of it)]
1. L-Glutamate <=> 4-Aminobutanoate. Reaction R00261. No gene is listed for this step.
2. 4-Aminobutanoate <=> Succinate semialdehyde. 4-Aminobutanoate + 2-Oxoglutarate <=> Succinate semialdehyde + L-Glutamate (R01648, EC 2.6.1.19). Catalysed by 4-aminobutyrate aminotransferase / (S)-3-amino-2-methylpropionate transaminase / 5-aminovalerate transaminase: MROS_1264.
3. Succinate semialdehyde <=> Succinate. Succinate semialdehyde + NAD+ + H2O <=> Succinate + NADH + H+ (R00713, EC 1.2.1.16). Catalysed by succinate-semialdehyde dehydrogenase / glutarate-semialdehyde dehydrogenase: MROS_0734. Alternatively: Succinate semialdehyde + NADP+ + H2O <=> Succinate + NADPH + H+ (R00714, EC 1.2.1.16, 1.2.1.79). Catalysed by succinate-semialdehyde dehydrogenase / glutarate-semialdehyde dehydrogenase: MROS_0734.

[Reaction sequence 61 (genes listed for only part of it)]
1. Tetrahydrofolate <=> 5,10-Methylenetetrahydrofolate. 5,10-Methylenetetrahydrofolate + Glycine + H2O <=> Tetrahydrofolate + L-Serine (R00945, EC 2.1.2.1). Catalysed by glycine hydroxymethyltransferase: MROS_0048.
2. 5,10-Methylenetetrahydrofolate <=> 5,10-Methenyltetrahydrofolate. 5,10-Methylenetetrahydrofolate + NADP+ <=> 5,10-Methenyltetrahydrofolate + NADPH (R01220, EC 1.5.1.5). Catalysed by methylenetetrahydrofolate dehydrogenase (NADP+) / methenyltetrahydrofolate cyclohydrolase: MROS_1909.
3. 5,10-Methenyltetrahydrofolate <=> 10-Formyltetrahydrofolate. 5,10-Methenyltetrahydrofolate + H2O <=> 10-Formyltetrahydrofolate + H+ (R01655, EC 3.5.4.9). Catalysed by methylenetetrahydrofolate dehydrogenase (NADP+) / methenyltetrahydrofolate cyclohydrolase: MROS_1909; methenyltetrahydrofolate cyclohydrolase: MROS_0056.
4. 10-Formyltetrahydrofolate <=> Tetrahydrofolate. Reaction R00943. No gene is listed for this step.

[Reaction sequence 62]
1. L-Histidine <=> Urocanate. L-Histidine <=> Urocanate + Ammonia (R01168, EC 4.3.1.3). Catalysed by histidine ammonia-lyase: MROS_0717.
2. Urocanate <=> 4-Imidazolone-5-propanoate. 4-Imidazolone-5-propanoate <=> Urocanate + H2O (R02914, EC 4.2.1.49). Catalysed by urocanate hydratase: MROS_0262.
3. 4-Imidazolone-5-propanoate <=> N-Formimino-L-glutamate. 4-Imidazolone-5-propanoate + H2O <=> N-Formimino-L-glutamate (R02288, EC 3.5.2.7). Catalysed by imidazolonepropionase: MROS_0054.

This pathway is Metabolic pathways - Melioribacter roseus.
KEGG pathway mro01100
